# Chlorocyclohexane and chlorobenzene degradation - Burkholderia gladioli BSR3
KEGG pathway bgd00361
Organism: Burkholderia gladioli BSR3 (Prokaryotes > Bacteria > Betaproteobacteria > Burkholderia)
Derived from the reference map by orthology, which does not show that the pathway is active here.
Only part of this genome's gene assignments is listed here.
Class: Metabolism > Xenobiotics biodegradation and metabolism

## Reactions
* 2-Chloromaleylacetate => 2-Maleylacetate. 2-Chloromaleylacetate + NADH <=> 2-Maleylacetate + NAD+ + Cl- (R05355, EC 1.3.1.32). Catalysed by maleylacetate reductase: bgla_2g18640.
* 2,5-Dichloro-4-oxohex-2-enedioate => 2-Chloro-3-oxoadipate. 2,5-Dichloro-4-oxohex-2-enedioate + 2 NADH + 2 H+ <=> 2-Chloro-3-oxoadipate + Hydrochloric acid + 2 NAD+ (R06848, EC 1.3.1.32). Catalysed by maleylacetate reductase: bgla_2g18640.
* Chloroacetic acid => Glycolate. Chloroacetic acid + H2O <=> Glycolate + Hydrochloric acid (R05287, EC 3.8.1.2). Catalysed by 2-haloacid dehalogenase: bgla_1g26000, bgla_2g15970, bgla_2g27270.
* 3-Chloro-cis,cis-muconate => Protoanemonin. 3-Chloro-cis,cis-muconate <=> Protoanemonin + Hydrochloric acid + CO2 (R05390, EC 5.5.1.1). Catalysed by muconate cycloisomerase: bgla_2g22360.
* 4-Chlorocatechol => 5-Chloro-2-hydroxymuconic semialdehyde. 4-Chlorocatechol + Oxygen <=> 5-Chloro-2-hydroxymuconic semialdehyde (R05406, EC 1.13.11.2). Catalysed by catechol 2,3-dioxygenase: bgla_1g15100.
* 2,3,5-Trichloromaleylacetate => 2,4-Dichloro-3-oxoadipate. 2,3,5-Trichloromaleylacetate + 2 NADH + 2 H+ <=> 2,4-Dichloro-3-oxoadipate + 2 NAD+ + Hydrochloric acid (R09137, EC 1.3.1.32). Catalysed by maleylacetate reductase: bgla_2g18640.
* 2,3,5-Trichloromaleylacetate => 2,4-Dichloro-3-oxoadipate. 2,3,5-Trichloromaleylacetate + 2 NADPH + 2 H+ <=> 2,4-Dichloro-3-oxoadipate + 2 NADP+ + Hydrochloric acid (R09138, EC 1.3.1.32). Catalysed by maleylacetate reductase: bgla_2g18640.
